Pentose and glucuronate interconversions in Lacticaseibacillus rhamnosus DSM 20021 = JCM 1136 = NBRC 3425
Subsystem of Lactobacillus rhamnosus DSM 20021 = JCM 1136 = NBRC 3425 (Tjmoutinho/Lactobacillus), a genome-scale metabolic model of Lacticaseibacillus rhamnosus DSM 20021 = JCM 1136 = NBRC 3425. It holds 17 reactions and 16 genes.
The model file names no subsystems; reactions are grouped by the subsystem or pathway that their identifiers have in BiGG, VMH, KEGG or MetaCyc, so a group may be only a fragment of its pathway.

1. L-ribulose-5-phosphate 4-epimerase (rxn04082_c), EC 5.1.3.4
   L-ribulose-5-phosphate <=> D-Xylulose5-phosphate  (cytosol)
   Genes: 1423797_._7_._peg_._2961

2. ATP:D-xylulose 5-phosphotransferase (rxn01199_c), EC 2.7.1.17
   ATP + D-Lyxulose <=> ADP + H+ + D-Xylulose5-phosphate  (cytosol)
   Genes: 1423797_._7_._peg_._2406

3. ATP:D-ribulose 5-phosphotransferase (rxn01114_c), EC 2.7.1.16, 2.7.1.47
   ATP + D-Ribulose <=> ADP + H+ + D-Ribulose5-phosphate  (cytosol)
   Genes: 1423797_._7_._peg_._2508

4. D-xylose aldose-ketose-isomerase (rxn01044_c), EC 5.3.1.5
   Xylose <=> D-Lyxulose  (cytosol)
   Genes: 1423797_._7_._peg_._919

5. UTP:alpha-D-glucose-1-phosphate uridylyltransferase (rxn00213_c), EC 2.7.7.9
   UTP + Glucose-1-phosphate <=> PPi + UDP-glucose  (cytosol)
   Genes: 1423797_._7_._peg_._1518

6. ATP:3-dehydro-L-gulonate 6-phosphotransferase (rxn04930_c), EC 2.7.1.53
   ATP + 3-Dehydro-L-gulonate <=> ADP + H+ + 3-keto-L-gulonate-6-phosphate  (cytosol)
   Genes: 1423797_._7_._peg_._2464

7. D-Galacturonate aldose-ketose-isomerase (rxn01457_c), EC 5.3.1.12
   D-Galacturonate <=> D-Tagaturonate  (cytosol)
   Genes: 1423797_._7_._peg_._1533

8. ATP:L-xylulose 1-phosphotransferase (rxn01390_c), EC 2.7.1.5
   ATP + L-Lyxulose <=> ADP + H+ + L-Xylulose 1-phosphate  (cytosol)
   Genes: 1423797_._7_._peg_._2025 or 1423797_._7_._peg_._2464

9. L-xylulose 1-phosphate glycolaldehyde-lyase (glycerone-phosphate-forming) (rxn01308_c), EC 4.1.2.19
   L-Xylulose 1-phosphate <=> Glycerone-phosphate + Glycolaldehyde  (cytosol)
   Genes: 1423797_._7_._peg_._809

10. L-ribulose-5-phosphate 3-epimerase (rxn02321_c), EC 5.-.-.-, 5.1.3.1, 5.1.3.22
   L-ribulose-5-phosphate <=> L-Xylulose 5-phosphate  (cytosol)
   Genes: 1423797_._7_._peg_._2793 or 1423797_._7_._peg_._300

11. ATP:L-xylulose 5-phosphotransferase (rxn01389_c), EC 2.7.1.53
   ATP + L-Lyxulose <=> ADP + H+ + L-Xylulose 5-phosphate  (cytosol)
   Genes: 1423797_._7_._peg_._2464

12. D-Mannonate:NAD+ 5-oxidoreductase (rxn01775_c), EC 1.1.1.57
   NAD + D-Mannonate <=> NADH + H+ + D-Fructuronate  (cytosol)
   Genes: 1423797_._7_._peg_._1531

13. D-glucuronate aldose-ketose-isomerase (rxn01080_c), EC 5.3.1.12
   Glucuronate <=> D-Fructuronate  (cytosol)
   Genes: 1423797_._7_._peg_._1533

14. L-Arabitol:NADP+ 1-oxidoreductase (rxn01291_c), EC 1.1.1.21
   NADP + L-Lyxitol <=> NADPH + H+ + L-Arabinose  (cytosol)
   Genes: 1423797_._7_._peg_._753

15. L-Arabinose aldose-ketose-isomerase (rxn01292_c), EC 5.3.1.4
   L-Arabinose <=> L-Ribulose  (cytosol)
   Genes: 1423797_._7_._peg_._1187

16. D-mannonate hydro-lyase (rxn03885_c), EC 4.2.1.8
   D-Mannonate => H2O + 2-keto-3-deoxygluconate  (cytosol)
   Genes: 1423797_._7_._peg_._1532

17. 2-Dehydro-3-deoxy-D-gluconate:NAD+ 5-oxidoreductase (rxn01124_c), EC 1.1.1.125, 1.1.1.127
   NAD + 2-keto-3-deoxygluconate <=> NADH + H+ + 2,5-Diketo-3-deoxy-D-gluconate  (cytosol)
   Genes: 1423797_._7_._peg_._2005 or 1423797_._7_._peg_._2005

Genes: 1423797_._7_._peg_._2406, 1423797_._7_._peg_._2961, 1423797_._7_._peg_._2508, 1423797_._7_._peg_._1187, 1423797_._7_._peg_._919, 1423797_._7_._peg_._1518, 1423797_._7_._peg_._2005, 1423797_._7_._peg_._2464, 1423797_._7_._peg_._1533, 1423797_._7_._peg_._2025, 1423797_._7_._peg_._2793, 1423797_._7_._peg_._300, 1423797_._7_._peg_._1531, 1423797_._7_._peg_._753, 1423797_._7_._peg_._1532, 1423797_._7_._peg_._809